# Metabolic pathways - Aspergillus fischeri (part 3 of 10)
KEGG pathway nfi01100
Organism: Aspergillus fischeri (Eukaryotes > Fungi > Ascomycetes > Eurotiomycetes)
The steps and any description are KEGG's general ones. This genome's genes are matched to them by orthology.

Tyrosine degradation, tyrosine => homogentisate (module M00044, complete in this genome)
Step 1: L-Tyrosine <=> 3-(4-Hydroxyphenyl)pyruvate. L-Tyrosine + 2-Oxoglutarate <=> 3-(4-Hydroxyphenyl)pyruvate + L-Glutamate (R00734, EC 2.6.1.1, 2.6.1.5, 2.6.1.57, 2.6.1.9). Catalysed by histidinol-phosphate aminotransferase: NFIA_011330; aromatic amino acid aminotransferase I / 2-aminoadipate transaminase: NFIA_088830; aspartate aminotransferase, cytoplasmic: NFIA_020570, NFIA_032250, NFIA_043390, NFIA_048770, NFIA_085130; aspartate aminotransferase, mitochondrial: NFIA_105660. Alternatively: L-Tyrosine + H2O + Oxygen <=> 3-(4-Hydroxyphenyl)pyruvate + Ammonia + Hydrogen peroxide (R00729, EC 1.4.3.2). Catalysed by L-amino-acid oxidase: NFIA_028110.
Step 2: 3-(4-Hydroxyphenyl)pyruvate <=> Homogentisate. 3-(4-Hydroxyphenyl)pyruvate + Oxygen <=> Homogentisate + CO2 (R02521, EC 1.13.11.27). Catalysed by 4-hydroxyphenylpyruvate dioxygenase: NFIA_013980, NFIA_080990, NFIA_105460.
Step 3: Homogentisate <=> 4-Maleylacetoacetate. Homogentisate + Oxygen <=> 4-Maleylacetoacetate (R02519, EC 1.13.11.5). Catalysed by homogentisate 1,2-dioxygenase: NFIA_056580, NFIA_081010.
Step 4: 4-Maleylacetoacetate <=> 4-Fumarylacetoacetate (R03181, EC 5.2.1.2). Catalysed by maleylacetoacetate isomerase: NFIA_081030.
Step 5: 4-Fumarylacetoacetate <=> Acetoacetate + Fumarate. Acetoacetate + Fumarate <=> 4-Fumarylacetoacetate + H2O (R01364, EC 3.7.1.2). Catalysed by fumarylacetoacetase: NFIA_026300, NFIA_081020.

Glyoxylate cycle (module M00012, complete in this genome)
Step 1: Acetyl-CoA + Oxaloacetate <=> Citrate. Reaction R00351 (NFIA_037870, NFIA_050100, NFIA_090540), as in step 1 of module M00009.
Step 2: Citrate <=> cis-Aconitate. Reaction R01325 (NFIA_058870), as in step 2 of module M00009.
Step 3: cis-Aconitate <=> Isocitrate. Reaction R01900 (NFIA_058870), as in step 2 of module M00009.
Step 4: Isocitrate <=> Glyoxylate. Isocitrate <=> Succinate + Glyoxylate (R00479, EC 4.1.3.1). Catalysed by isocitrate/methylisocitrate lyase: NFIA_049200, NFIA_102860.
Step 5: Acetyl-CoA + Glyoxylate <=> (S)-Malate. (S)-Malate + CoA <=> Acetyl-CoA + H2O + Glyoxylate (R00472, EC 2.3.3.9). Catalysed by malate synthase: NFIA_050050.
Step 6: (S)-Malate <=> Oxaloacetate. Reaction R00342 (NFIA_026980, NFIA_051790), as in step 10 of module M00009.

Malonate semialdehyde pathway, propanoyl-CoA => acetyl-CoA (module M00013, complete in this genome)
Step 1: Propanoyl-CoA <=> Propenoyl-CoA. Propanoyl-CoA + Oxygen <=> Propenoyl-CoA + Hydrogen peroxide (R12356, EC 1.3.3.6). Catalysed by acyl-CoA oxidase: NFIA_027340.
Step 2: Propenoyl-CoA <=> 3-Hydroxypropionyl-CoA. 3-Hydroxypropionyl-CoA <=> Propenoyl-CoA + H2O (R03045, EC 4.2.1.17, 4.2.1.-). Catalysed by enoyl-CoA hydratase: NFIA_086240, NFIA_094670; multifunctional beta-oxidation protein: NFIA_029500.
Step 3: 3-Hydroxypropionyl-CoA <=> 3-Hydroxypropanoate. 3-Hydroxypropanoate + CoA <=> 3-Hydroxypropionyl-CoA + H2O (R03158, EC 3.1.2.4). Catalysed by 3-hydroxyisobutyryl-CoA hydrolase: NFIA_074380.
Step 4: 3-Hydroxypropanoate <=> 3-Oxopropanoate. 3-Hydroxypropanoate + NAD+ <=> 3-Oxopropanoate + NADH + H+ (R01608, EC 1.1.1.59). Catalysed by 3-hydroxyisobutyrate/3-hydroxypropionate dehydrogenase: NFIA_056750.
Step 5: 3-Oxopropanoate <=> Acetyl-CoA. 3-Oxopropanoate + CoA + NAD+ <=> Acetyl-CoA + CO2 + NADH + H+ (R00705, EC 1.2.1.18, 1.2.1.27). Catalysed by malonate-semialdehyde dehydrogenase (acetylating) / methylmalonate-semialdehyde dehydrogenase: NFIA_103470. Alternatively: 3-Oxopropanoate + CoA + NADP+ <=> Acetyl-CoA + CO2 + NADPH + H+ (R00706, EC 1.2.1.18). Catalysed by malonate-semialdehyde dehydrogenase (acetylating) / methylmalonate-semialdehyde dehydrogenase: NFIA_103470.

Pyrimidine deoxyribonucleotide biosynthesis, UDP => dTTP (module M00938, complete in this genome)
Step 1: UDP <=> dUDP. Reaction R02018 (NFIA_109530, NFIA_074900), as in step 7 of module M00053.
Step 2: dUDP <=> dUTP. Reaction R02331 (NFIA_038620), as in step 8 of module M00053.
Step 3: dUTP <=> dUMP. dUTP + H2O <=> dUMP + Diphosphate (R02100, EC 3.6.1.23). Catalysed by dUTP diphosphatase: NFIA_021740, NFIA_026070.
Step 4: dUMP <=> dTMP. dUMP + 5,10-Methylenetetrahydrofolate <=> Dihydrofolate + dTMP (R02101, EC 2.1.1.45). Catalysed by thymidylate synthase: NFIA_029120.
Step 5: dTMP <=> dTDP. ATP + dTMP <=> ADP + dTDP (R02094, EC 2.7.4.9). Catalysed by dTMP kinase: NFIA_038660.
Step 6: dTDP <=> dTTP. ATP + dTDP <=> ADP + dTTP (R02093, EC 2.7.4.6). Catalysed by nucleoside-diphosphate kinase: NFIA_038620.

Thiamine biosynthesis, pyridoxal-5P => TMP/thiamine/TPP (module M00898, complete in this genome)
Step 1: Glycine + NAD+ <=> ADP-5-ethyl-4-methylthiazole-2-carboxylate. NAD+ + Glycine + [Protein]-L-cysteine <=> ADP-5-ethyl-4-methylthiazole-2-carboxylate + Nicotinamide + [Protein]-dehydroalanine + 3 H2O (R10685, EC 2.4.2.60). Catalysed by cysteine-dependent adenosine diphosphate thiazole synthase: NFIA_054010.
Step 2: ADP-5-ethyl-4-methylthiazole-2-carboxylate <=> 2-(2-Carboxy-4-methylthiazol-5-yl)ethyl phosphate. Reaction R10711. No gene is listed for this step.
Step 3: New starting compound: Pyridoxal phosphate <=> 4-Amino-2-methyl-5-(phosphooxymethyl)pyrimidine. Pyridoxal phosphate + L-Histidine <=> 4-Amino-2-methyl-5-(phosphooxymethyl)pyrimidine (R10686). Catalysed by pyrimidine precursor biosynthesis enzyme: NFIA_039610.
Step 4: 4-Amino-2-methyl-5-(phosphooxymethyl)pyrimidine <=> 4-Amino-5-hydroxymethyl-2-methylpyrimidine diphosphate. ATP + 4-Amino-2-methyl-5-(phosphooxymethyl)pyrimidine <=> ADP + 4-Amino-5-hydroxymethyl-2-methylpyrimidine diphosphate (R04509, EC 2.7.4.7). Catalysed by hydroxymethylpyrimidine/phosphomethylpyrimidine kinase / thiaminase: NFIA_086080.
Step 5: 4-Amino-5-hydroxymethyl-2-methylpyrimidine diphosphate + 2-(2-Carboxy-4-methylthiazol-5-yl)ethyl phosphate <=> Thiamin monophosphate. 4-Amino-5-hydroxymethyl-2-methylpyrimidine diphosphate + 2-(2-Carboxy-4-methylthiazol-5-yl)ethyl phosphate <=> Thiamin monophosphate + Diphosphate + CO2 (R10712, EC 2.5.1.3). Catalysed by thiamine-phosphate diphosphorylase / hydroxyethylthiazole kinase: NFIA_084530.
Step 6: Thiamin monophosphate <=> Thiamine. Thiamin monophosphate + H2O <=> Thiamine + Orthophosphate (R02135, EC 3.1.3.1, 3.1.3.2). Catalysed by alkaline phosphatase: NFIA_035460; acid phosphatase: NFIA_008960, NFIA_021090, NFIA_029750, NFIA_057030, NFIA_095520, NFIA_108020; low molecular weight phosphotyrosine protein phosphatase: NFIA_034250.
Step 7: Thiamine <=> Thiamin diphosphate. ATP + Thiamine <=> AMP + Thiamin diphosphate (R00619, EC 2.7.6.2). Catalysed by thiamine pyrophosphokinase: NFIA_026620.

Guanine ribonucleotide biosynthesis, IMP => GDP,GTP (module M00050, complete in this genome)
Step 1: IMP <=> Xanthosine 5'-phosphate. IMP + NAD+ + H2O <=> Xanthosine 5'-phosphate + NADH + H+ (R01130, EC 1.1.1.205). Catalysed by IMP dehydrogenase: NFIA_035970.
Step 2: Xanthosine 5'-phosphate <=> GMP. ATP + Xanthosine 5'-phosphate + Ammonia <=> AMP + Diphosphate + GMP (R01230, EC 6.3.5.2). Catalysed by GMP synthase (glutamine-hydrolysing): NFIA_001970. Alternatively: ATP + Xanthosine 5'-phosphate + L-Glutamine + H2O <=> AMP + Diphosphate + GMP + L-Glutamate (R01231, EC 6.3.5.2). Catalysed by GMP synthase (glutamine-hydrolysing): NFIA_001970.
Step 3: GMP <=> GDP. ATP + GMP <=> ADP + GDP (R00332, EC 2.7.4.8). Catalysed by guanylate kinase: NFIA_016820.
Step 4: GDP <=> GTP. ATP + GDP <=> ADP + GTP (R00330, EC 2.7.4.6). Catalysed by nucleoside-diphosphate kinase: NFIA_038620.

Pyrimidine ribonucleotide biosynthesis, UMP => UDP/UTP,CDP/CTP (module M00052, complete in this genome)
Step 1: UMP <=> UDP. ATP + UMP <=> ADP + UDP (R00158, EC 2.7.4.14). Catalysed by UMP-CMP kinase: NFIA_024950.
Step 2: UDP <=> UTP. ATP + UDP <=> ADP + UTP (R00156, EC 2.7.4.6). Catalysed by nucleoside-diphosphate kinase: NFIA_038620.
Step 3: UTP <=> CTP. ATP + UTP + Ammonia <=> ADP + Orthophosphate + CTP (R00571, EC 6.3.4.2). Catalysed by CTP synthase: NFIA_026360. Alternatively: ATP + UTP + L-Glutamine + H2O <=> ADP + Orthophosphate + CTP + L-Glutamate (R00573, EC 6.3.4.2). Catalysed by CTP synthase: NFIA_026360.
Step 4: CTP <=> CDP. ATP + CDP <=> ADP + CTP (R00570, EC 2.7.4.6). Catalysed by nucleoside-diphosphate kinase: NFIA_038620.

C1-unit interconversion, eukaryotes (module M00141, complete in this genome)
Step 1: Tetrahydrofolate <=> 5,10-Methylenetetrahydrofolate. 5,10-Methylenetetrahydrofolate + Glycine + H2O <=> Tetrahydrofolate + L-Serine (R00945, EC 2.1.2.1). Catalysed by glycine hydroxymethyltransferase: NFIA_067820, NFIA_083520.
Step 2: 5,10-Methylenetetrahydrofolate <=> 5,10-Methenyltetrahydrofolate. 5,10-Methylenetetrahydrofolate + NADP+ <=> 5,10-Methenyltetrahydrofolate + NADPH (R01220, EC 1.5.1.5). Catalysed by methylenetetrahydrofolate dehydrogenase (NADP+) / methenyltetrahydrofolate cyclohydrolase / formyltetrahydrofolate synthetase: NFIA_068470. Alternatively: 5,10-Methylenetetrahydrofolate + NAD+ <=> 5,10-Methenyltetrahydrofolate + NADH (R01218, EC 1.5.1.15). Catalysed by methylenetetrahydrofolate dehydrogenase (NAD+): NFIA_098080.
Step 3: 5,10-Methenyltetrahydrofolate <=> 10-Formyltetrahydrofolate. 5,10-Methenyltetrahydrofolate + H2O <=> 10-Formyltetrahydrofolate + H+ (R01655, EC 3.5.4.9). Catalysed by methylenetetrahydrofolate dehydrogenase (NADP+) / methenyltetrahydrofolate cyclohydrolase / formyltetrahydrofolate synthetase: NFIA_068470.
Step 4: 10-Formyltetrahydrofolate <=> Tetrahydrofolate. Tetrahydrofolate + Formate + ATP <=> ADP + Orthophosphate + 10-Formyltetrahydrofolate (R00943, EC 6.3.4.3). Catalysed by methylenetetrahydrofolate dehydrogenase (NADP+) / methenyltetrahydrofolate cyclohydrolase / formyltetrahydrofolate synthetase: NFIA_068470.

Biotin biosynthesis, pimeloyl-ACP/CoA => biotin (module M00123, complete in this genome)
Step 1: Pimeloyl-[acyl-carrier protein] <=> 8-Amino-7-oxononanoate. Pimeloyl-[acyl-carrier protein] + L-Alanine <=> 8-Amino-7-oxononanoate + Acyl-carrier protein + CO2 (R10124, EC 2.3.1.47). Catalysed by 8-amino-7-oxononanoate synthase: NFIA_050150, NFIA_062560.
Step 2: New starting compound: Pimeloyl-CoA <=> 8-Amino-7-oxononanoate. Pimeloyl-CoA + L-Alanine <=> 8-Amino-7-oxononanoate + CoA + CO2 (R03210, EC 2.3.1.47). Catalysed by 8-amino-7-oxononanoate synthase: NFIA_050150, NFIA_062560.
Step 3: 8-Amino-7-oxononanoate <=> 7,8-Diaminononanoate. S-Adenosyl-L-methionine + 8-Amino-7-oxononanoate <=> S-Adenosyl-4-methylthio-2-oxobutanoate + 7,8-Diaminononanoate (R03231, EC 2.6.1.62). Catalysed by bifunctional dethiobiotin synthetase / spermidine---8-amino-7-oxononanoate transaminase: NFIA_050160.
Step 4: 7,8-Diaminononanoate <=> Dethiobiotin. ATP + 7,8-Diaminononanoate + CO2 <=> ADP + Orthophosphate + Dethiobiotin (R03182, EC 6.3.3.3). Catalysed by bifunctional dethiobiotin synthetase / spermidine---8-amino-7-oxononanoate transaminase: NFIA_050160.
Step 5: Dethiobiotin <=> Biotin. Dethiobiotin + Sulfur donor + 2 S-Adenosyl-L-methionine + 2 e- + 2 H+ <=> Biotin + 2 L-Methionine + 2 5'-Deoxyadenosine (R01078, EC 2.8.1.6). Catalysed by biotin synthase: NFIA_050170.

Sphingosine biosynthesis (module M00099, complete in this genome)
Step 1: Palmitoyl-CoA <=> 3-Dehydrosphinganine. Palmitoyl-CoA + L-Serine <=> 3-Dehydrosphinganine + CoA + CO2 (R01281, EC 2.3.1.50). Catalysed by serine palmitoyltransferase: NFIA_013640, NFIA_047460, NFIA_058350, NFIA_094600.
Step 2: 3-Dehydrosphinganine <=> Sphinganine. Sphinganine + NADP+ <=> 3-Dehydrosphinganine + NADPH + H+ (R02978, EC 1.1.1.102). Catalysed by 3-dehydrosphinganine reductase: NFIA_014480, NFIA_062510.
Step 3: Sphinganine <=> Dihydroceramide. Acyl-CoA + Sphinganine <=> CoA + Dihydroceramide (R06517, EC 2.3.1.297). Catalysed by very-long-chain ceramide synthase: NFIA_056240, NFIA_109860.
Step 4: Dihydroceramide <=> N-Acylsphingosine. Dihydroceramide + 2 Ferrocytochrome b5 + Oxygen + 2 H+ <=> N-Acylsphingosine + 2 Ferricytochrome b5 + 2 H2O (R06519, EC 1.14.19.17). Catalysed by sphingolipid 4-desaturase/C4-monooxygenase: NFIA_109300.
Step 5: N-Acylsphingosine <=> Sphingosine. N-Acylsphingosine + H2O <=> Fatty acid + Sphingosine (R01494, EC 3.5.1.23). Catalysed by neutral ceramidase: NFIA_018230.

Galacturonate degradation, fungi, galacturonate => glycerol (module M00630, complete in this genome)
Step 1: D-Galacturonate <=> L-Galactonate. L-Galactonate + NADP+ <=> D-Galacturonate + NADPH + H+ (R07676, EC 1.1.1.365, 1.1.1.-). Catalysed by D-galacturonate reductase: NFIA_065380; D-galacturonate reductase: NFIA_085610. Alternatively: L-Galactonate + NAD+ <=> D-Galacturonate + NADH + H+ (R10565, EC 1.1.1.-). Catalysed by D-galacturonate reductase: NFIA_065380.
Step 2: L-Galactonate <=> 2-Dehydro-3-deoxy-L-galactonate. L-Galactonate <=> 2-Dehydro-3-deoxy-L-galactonate + H2O (R10532, EC 4.2.1.146). Catalysed by L-galactonate dehydratase: NFIA_085260.
Step 3: 2-Dehydro-3-deoxy-L-galactonate <=> L-Glyceraldehyde. 2-Dehydro-3-deoxy-L-galactonate <=> Pyruvate + L-Glyceraldehyde (R10550, EC 4.1.2.54). Catalysed by L-threo-3-deoxy-hexylosonate aldolase: NFIA_065390.
Step 4: L-Glyceraldehyde <=> Glycerol. L-Glyceraldehyde + NADPH + H+ <=> Glycerol + NADP+ (R10563, EC 1.1.1.372). Catalysed by L-glyceraldehyde reductase: NFIA_055980.

N-glycan precursor trimming (module M00073, complete in this genome)
Step 1: (Glc)3 (GlcNAc)2 (Man)9 (Asn)1 <=> (Glc)2 (GlcNAc)2 (Man)9 (Asn)1. H2O + G00009 <=> beta-D-Glucose + G00171 (R05979, EC 3.2.1.106). Catalysed by mannosyl-oligosaccharide glucosidase: NFIA_050730.
Step 2: (Glc)2 (GlcNAc)2 (Man)9 (Asn)1 <=> (Glc)1 (GlcNAc)2 (Man)9 (Asn)1. H2O + G00171 <=> D-Glucose + G00010 (R05980, EC 3.2.1.207). Catalysed by mannosyl-oligosaccharide alpha-1,3-glucosidase: NFIA_038610.
Step 3: (Glc)1 (GlcNAc)2 (Man)9 (Asn)1 <=> (GlcNAc)2 (Man)9 (Asn)1. H2O + G00010 <=> D-Glucose + G00011 (R05981, EC 3.2.1.207). Catalysed by mannosyl-oligosaccharide alpha-1,3-glucosidase: NFIA_038610.
Step 4: (GlcNAc)2 (Man)9 (Asn)1 <=> (GlcNAc)2 (Man)8 (Asn)1. H2O + G00011 <=> D-Mannose + G10694 (R06722, EC 3.2.1.209). Catalysed by endoplasmic reticulum Man9GlcNAc2 1,2-alpha-mannosidase: NFIA_052440.
Step 5: (GlcNAc)2 (Man)8 (Asn)1 <=> (GlcNAc)2 (Man)5 (Asn)1. G10694 + 3 H2O <=> G00012 + 3 D-Mannose (R12479, EC 3.2.1.113). Catalysed by mannosyl-oligosaccharide alpha-1,2-mannosidase: NFIA_005830, NFIA_010860, NFIA_058320, NFIA_105980.

GABA (gamma-Aminobutyrate) shunt (module M00027, complete in this genome)
Step 1: L-Glutamate <=> 4-Aminobutanoate. L-Glutamate <=> 4-Aminobutanoate + CO2 (R00261, EC 4.1.1.15). Catalysed by glutamate decarboxylase: NFIA_059440, NFIA_066140, NFIA_098810.
Step 2: 4-Aminobutanoate <=> Succinate semialdehyde. 4-Aminobutanoate + 2-Oxoglutarate <=> Succinate semialdehyde + L-Glutamate (R01648, EC 2.6.1.19). Catalysed by 4-aminobutyrate aminotransferase / (S)-3-amino-2-methylpropionate transaminase: NFIA_004590, NFIA_036430.
Step 3: Succinate semialdehyde <=> Succinate. Succinate semialdehyde + NAD+ + H2O <=> Succinate + NADH + H+ (R00713, EC 1.2.1.16). Catalysed by succinate-semialdehyde dehydrogenase / glutarate-semialdehyde dehydrogenase: NFIA_003860, NFIA_004620, NFIA_041690, NFIA_108010. Alternatively: Succinate semialdehyde + NADP+ + H2O <=> Succinate + NADPH + H+ (R00714, EC 1.2.1.16, 1.2.1.79). Catalysed by succinate-semialdehyde dehydrogenase / glutarate-semialdehyde dehydrogenase: NFIA_003860, NFIA_004620, NFIA_041690, NFIA_108010.

Methionine degradation (module M00035, complete in this genome)
Step 1: L-Methionine <=> S-Adenosyl-L-methionine. Orthophosphate + Diphosphate + S-Adenosyl-L-methionine <=> ATP + L-Methionine + H2O (R00177, EC 2.5.1.6). Catalysed by S-adenosylmethionine synthetase: NFIA_015020, NFIA_039870.
Step 2: S-Adenosyl-L-methionine <=> S-Adenosyl-L-homocysteine. S-Adenosyl-L-methionine + DNA cytosine <=> S-Adenosyl-L-homocysteine + 5-Methylcytosine in DNA (R04858, EC 2.1.1.37). Catalysed by DNA (cytosine-5)-methyltransferase 1: NFIA_050260.
Step 3: S-Adenosyl-L-homocysteine <=> L-Homocysteine. S-Adenosyl-L-homocysteine + H2O <=> Adenosine + L-Homocysteine (R00192, EC 3.13.2.1). Catalysed by adenosylhomocysteinase: NFIA_015520.
Step 4: L-Serine + L-Homocysteine <=> L-Cystathionine. L-Serine + L-Homocysteine <=> L-Cystathionine + H2O (R01290, EC 4.2.1.22). Catalysed by cystathionine beta-synthase: NFIA_083350.

Adenine ribonucleotide biosynthesis, IMP => ADP,ATP (module M00049, complete in this genome)
Step 1: IMP <=> N6-(1,2-Dicarboxyethyl)-AMP. GTP + IMP + L-Aspartate <=> GDP + Orthophosphate + N6-(1,2-Dicarboxyethyl)-AMP (R01135, EC 6.3.4.4). Catalysed by adenylosuccinate synthase: NFIA_009950.
Step 2: N6-(1,2-Dicarboxyethyl)-AMP <=> AMP. N6-(1,2-Dicarboxyethyl)-AMP <=> Fumarate + AMP (R01083, EC 4.3.2.2). Catalysed by adenylosuccinate lyase: NFIA_087140.
Step 3: AMP => ADP. ATP + AMP <=> 2 ADP (R00127, EC 2.7.4.3). Catalysed by adenylate kinase: NFIA_017220; adenylate kinase: NFIA_037480. Alternatively: Nucleoside triphosphate + AMP <=> NDP + ADP (R00333, EC 2.7.4.10). Catalysed by nucleoside-triphosphate--adenylate kinase: NFIA_021230.
Step 4: ADP <=> ATP. ATP + NDP <=> ADP + Nucleoside triphosphate (R00331, EC 2.7.4.6). Catalysed by nucleoside-diphosphate kinase: NFIA_038620.

Formaldehyde assimilation, xylulose monophosphate pathway (module M00344, complete in this genome)
Step 1: Formaldehyde <=> Glycerone. D-Xylulose 5-phosphate + Formaldehyde <=> D-Glyceraldehyde 3-phosphate + Glycerone (R01440, EC 2.2.1.3). Catalysed by dihydroxyacetone synthase: NFIA_003880, NFIA_004690.
Step 2: Glycerone <=> Glycerone phosphate. ATP + Glycerone <=> ADP + Glycerone phosphate (R01011, EC 2.7.1.29). Catalysed by triose/dihydroxyacetone kinase / FAD-AMP lyase (cyclizing): NFIA_074520.
Step 3: Glycerone phosphate <=> D-Fructose 1,6-bisphosphate. Reaction R01068 (NFIA_065640, NFIA_076970), as in step 4 of module M00001.
Step 4: D-Fructose 1,6-bisphosphate <=> D-Fructose 6-phosphate. Reaction R00762 (NFIA_105220), as in step 8 of module M00003.

Assimilatory sulfate reduction, sulfate => H2S (module M00176, complete in this genome)
Step 1: Sulfate <=> Adenylyl sulfate. ATP + Sulfate <=> Diphosphate + Adenylyl sulfate (R00529, EC 2.7.7.4). Catalysed by sulfate adenylyltransferase: NFIA_070730.
Step 2: Adenylyl sulfate <=> 3'-Phosphoadenylyl sulfate. ATP + Adenylyl sulfate <=> ADP + 3'-Phosphoadenylyl sulfate (R00509, EC 2.7.1.25). Catalysed by adenylylsulfate kinase: NFIA_014820.
Step 3: 3'-Phosphoadenylyl sulfate <=> Sulfite. Thioredoxin + 3'-Phosphoadenylyl sulfate <=> Thioredoxin disulfide + Sulfite + Adenosine 3',5'-bisphosphate (R02021, EC 1.8.4.8). Catalysed by phosphoadenosine phosphosulfate reductase: NFIA_070720.
Step 4: Sulfite <=> Hydrogen sulfide. Hydrogen sulfide + 3 NADP+ + 3 H2O <=> Sulfite + 3 NADPH + 3 H+ (R00858, EC 1.8.1.2). Catalysed by sulfite reductase (NADPH) flavoprotein alpha-component: NFIA_054580; sulfite reductase (NADPH) hemoprotein beta-component: NFIA_090820.

Glycine cleavage system (module M00621, complete in this genome)
Step 1: Glycine + Lipoylprotein <=> [Protein]-S8-aminomethyldihydrolipoyllysine + CO2 (R03425, EC 1.4.4.2). Catalysed by glycine cleavage system P protein (glycine dehydrogenase): NFIA_029640.
Step 2: [Protein]-S8-aminomethyldihydrolipoyllysine + Tetrahydrofolate <=> Dihydrolipoylprotein + 5,10-Methylenetetrahydrofolate + Ammonia (R04125, EC 2.1.2.10). Catalysed by glycine cleavage system T protein (aminomethyltransferase): NFIA_014860.
Step 3: Dihydrolipoylprotein <=> Lipoylprotein. Dihydrolipoylprotein + NAD+ <=> Lipoylprotein + NADH + H+ (R03815, EC 1.8.1.4). Catalysed by dihydrolipoyl dehydrogenase: NFIA_034470.
Step 4: From the substrate of step 2: Glycine + Tetrahydrofolate <=> Ammonia + 5,10-Methylenetetrahydrofolate. Glycine + Tetrahydrofolate + NAD+ <=> 5,10-Methylenetetrahydrofolate + Ammonia + CO2 + NADH + H+ (R01221, EC 1.4.1.27). Catalysed by glycine cleavage system P protein (glycine dehydrogenase): NFIA_029640; dihydrolipoyl dehydrogenase: NFIA_034470; glycine cleavage system T protein (aminomethyltransferase): NFIA_014860; glycine cleavage system H protein: NFIA_013440.

Galactose degradation, Leloir pathway, galactose => alpha-D-glucose-1P (module M00632, complete in this genome)
Step 1: D-Galactose <=> alpha-D-Galactose (R10619, EC 5.1.3.3). Catalysed by aldose 1-epimerase: NFIA_064110, NFIA_071470.
Step 2: alpha-D-Galactose <=> alpha-D-Galactose 1-phosphate. ATP + alpha-D-Galactose <=> ADP + alpha-D-Galactose 1-phosphate (R01092, EC 2.7.1.6). Catalysed by galactokinase: NFIA_066970.
Step 3: alpha-D-Galactose 1-phosphate + UDP-glucose <=> UDP-alpha-D-galactose + D-Glucose 1-phosphate. UDP-glucose + alpha-D-Galactose 1-phosphate <=> D-Glucose 1-phosphate + UDP-alpha-D-galactose (R00955, EC 2.7.7.12). Catalysed by UDPglucose--hexose-1-phosphate uridylyltransferase: NFIA_086800.
Step 4: UDP-alpha-D-galactose <=> UDP-glucose. UDP-glucose <=> UDP-alpha-D-galactose (R00291, EC 5.1.3.2). Catalysed by UDP-glucose 4-epimerase: NFIA_069260, NFIA_076450, NFIA_102220.

Assimilatory nitrate reduction, nitrate => ammonia (module M00531, complete in this genome)
Step 1: Nitrate <=> Nitrite. Nitrite + NAD+ + H2O <=> Nitrate + NADH + H+ (R00794, EC 1.7.1.1, 1.7.1.2). Catalysed by nitrate reductase (NAD(P)H): NFIA_012730, NFIA_076810. Alternatively: Nitrite + NADP+ + H2O <=> Nitrate + NADPH + H+ (R00796, EC 1.7.1.2, 1.7.1.3). Catalysed by nitrate reductase (NAD(P)H): NFIA_012730, NFIA_076810.
Step 2: Nitrite <=> Ammonia. Ammonia + 3 NAD+ + 2 H2O <=> Nitrite + 3 NADH + 3 H+ (R00787, EC 1.7.1.4). Catalysed by nitrite reductase (NAD(P)H): NFIA_012720. Alternatively: Ammonia + 3 NADP+ + 2 H2O <=> Nitrite + 3 NADPH + 3 H+ (R00789, EC 1.7.1.4). Catalysed by nitrite reductase (NAD(P)H): NFIA_012720.

Leucine biosynthesis, 2-oxoisovalerate => 2-oxoisocaproate (module M00432, complete in this genome)
Step 1: 3-Methyl-2-oxobutanoic acid + Acetyl-CoA <=> alpha-Isopropylmalate. alpha-Isopropylmalate + CoA <=> Acetyl-CoA + 3-Methyl-2-oxobutanoic acid + H2O (R01213, EC 2.3.3.13). Catalysed by 2-isopropylmalate synthase: NFIA_010410.
Step 2: alpha-Isopropylmalate => (2R,3S)-3-Isopropylmalate. alpha-Isopropylmalate <=> 2-Isopropylmaleate + H2O (R03968, EC 4.2.1.33). Catalysed by 3-isopropylmalate dehydratase: NFIA_086540. Then: (2R,3S)-3-Isopropylmalate <=> 2-Isopropylmaleate + H2O (R04001, EC 4.2.1.33). Catalysed by 3-isopropylmalate dehydratase: NFIA_086540.
Step 3: (2R,3S)-3-Isopropylmalate <=> 4-Methyl-2-oxopentanoate. (2R,3S)-3-Isopropylmalate + NAD+ <=> (2S)-2-Isopropyl-3-oxosuccinate + NADH + H+ (R04426, EC 1.1.1.85). Catalysed by 3-isopropylmalate dehydrogenase: NFIA_009550, NFIA_059550. Then: 4-Methyl-2-oxopentanoate + CO2 <=> (2S)-2-Isopropyl-3-oxosuccinate (R01652). Non-enzymatic.

Fatty acid biosynthesis, initiation (module M00082, complete in this genome)
Step 1: Acetyl-CoA <=> Malonyl-CoA. ATP + Acetyl-CoA + HCO3- <=> ADP + Orthophosphate + Malonyl-CoA (R00742, EC 6.4.1.2). Catalysed by acetyl-CoA carboxylase / biotin carboxylase 1: NFIA_084280.
Step 2: Malonyl-CoA <=> Malonyl-[acyl-carrier protein]. Malonyl-CoA + Acyl-carrier protein <=> CoA + Malonyl-[acyl-carrier protein] (R01626, EC 2.3.1.39, 2.3.1.86). Catalysed by [acyl-carrier-protein] S-malonyltransferase: NFIA_110320; fatty acid synthase subunit beta, fungi type: NFIA_006490.
Step 3: From the substrate of step 1: Acetyl-CoA <=> Acetyl-[acyl-carrier protein]. Acetyl-CoA + Acyl-carrier protein <=> CoA + Acetyl-[acyl-carrier protein] (R01624, EC 2.3.1.86). Catalysed by fatty acid synthase subunit beta, fungi type: NFIA_006490.
Step 4: Acetyl-[acyl-carrier protein] + Malonyl-[acyl-carrier protein] <=> Acetoacetyl-[acp]. Reaction R04355 (NFIA_006480, NFIA_082480), as in step 1 of module M00083.

Triacylglycerol biosynthesis (module M00089, complete in this genome)
Step 1: sn-Glycerol 3-phosphate <=> 1-Acyl-sn-glycerol 3-phosphate. sn-Glycerol 3-phosphate + Acyl-CoA <=> 1-Acyl-sn-glycerol 3-phosphate + CoA (R00851, EC 2.3.1.15). Catalysed by glycerol-3-phosphate O-acyltransferase / dihydroxyacetone phosphate acyltransferase: NFIA_104820.
Step 2: 1-Acyl-sn-glycerol 3-phosphate <=> Phosphatidate. Phosphatidate + CoA <=> 1-Acyl-sn-glycerol 3-phosphate + Acyl-CoA (R02241, EC 2.3.1.51). Catalysed by lysophosphatidate acyltransferase: NFIA_084220; lysophospholipid acyltransferase: NFIA_051420; TAG lipase / steryl ester hydrolase / phospholipase A2 / LPA acyltransferase: NFIA_107730; 1-acylglycerol-3-phosphate O-acyltransferase: NFIA_089380.
Step 3: Phosphatidate <=> 1,2-Diacyl-sn-glycerol. Phosphatidate + H2O <=> 1,2-Diacyl-sn-glycerol + Orthophosphate (R02239, EC 3.1.3.4). Catalysed by phosphatidate phosphatase LPIN: NFIA_010810.
Step 4: 1,2-Diacyl-sn-glycerol <=> Triacylglycerol. Triacylglycerol + CoA <=> 1,2-Diacyl-sn-glycerol + Acyl-CoA (R02251, EC 2.3.1.20). Catalysed by diacylglycerol O-acyltransferase 1: NFIA_084010.

UDP-GlcNAc biosynthesis, eukaryotes, Fru-6P => UDP-GlcNAc (module M00892, complete in this genome)
Step 1: D-Fructose 6-phosphate <=> D-Glucosamine 6-phosphate. L-Glutamine + D-Fructose 6-phosphate <=> L-Glutamate + D-Glucosamine 6-phosphate (R00768, EC 2.6.1.16). Catalysed by glutamine---fructose-6-phosphate transaminase (isomerizing): NFIA_051960.
Step 2: D-Glucosamine 6-phosphate <=> N-Acetyl-D-glucosamine 6-phosphate. Acetyl-CoA + D-Glucosamine 6-phosphate <=> CoA + N-Acetyl-D-glucosamine 6-phosphate (R02058, EC 2.3.1.4). Catalysed by glucosamine-phosphate N-acetyltransferase: NFIA_048720.
Step 3: N-Acetyl-D-glucosamine 6-phosphate <=> N-Acetyl-alpha-D-glucosamine 1-phosphate (R08193, EC 5.4.2.3). Catalysed by phosphoacetylglucosamine mutase: NFIA_018500.
Step 4: N-Acetyl-alpha-D-glucosamine 1-phosphate <=> UDP-N-acetyl-alpha-D-glucosamine. UTP + N-Acetyl-alpha-D-glucosamine 1-phosphate <=> Diphosphate + UDP-N-acetyl-alpha-D-glucosamine (R00416, EC 2.7.7.23). Catalysed by UDP-N-acetylglucosamine/UDP-N-acetylgalactosamine diphosphorylase: NFIA_114900.

Fusarinine C biosynthesis, ornithine => fusarinine C (module M01071, complete in this genome)
Step 1: (R)-Mevalonate <=> Mevalonyl-CoA (R13751). Catalysed by mevalonyl-CoA ligase: NFIA_008180.
Step 2: Mevalonyl-CoA <=> Anhydromevalonyl-CoA. Mevalonyl-CoA <=> Anhydromevalonyl-CoA + H2O (R13752). Catalysed by mevalonyl-CoA hydratase: NFIA_005580.
Step 3: New starting compound: L-Ornithine <=> N5-Hydroxy-L-ornithine. L-Ornithine + NADH + H+ + Oxygen <=> N5-Hydroxy-L-ornithine + NAD+ + H2O (R10790, EC 1.14.13.196). Catalysed by L-ornithine N5-monooxygenase: NFIA_083410. Alternatively: L-Ornithine + NADPH + H+ + Oxygen <=> N5-Hydroxy-L-ornithine + NADP+ + H2O (R10789, EC 1.14.13.195, 1.14.13.196). Catalysed by L-ornithine N5-monooxygenase: NFIA_083410.
Step 4: Anhydromevalonyl-CoA + N5-Hydroxy-L-ornithine <=> N5-Anhydromevalonyl-N5-hydroxy-L-ornithine. N5-Hydroxy-L-ornithine + Anhydromevalonyl-CoA <=> N5-Anhydromevalonyl-N5-hydroxy-L-ornithine + CoA (R13753, EC 2.3.1.-). Catalysed by N5-hydroxy-L-ornithine N5-transacylase: NFIA_005570.
Step 5: N5-Anhydromevalonyl-N5-hydroxy-L-ornithine <=> Fusarinine C. 3 N5-Anhydromevalonyl-N5-hydroxy-L-ornithine <=> Fusarinine C (R13754). Catalysed by fusarinine C synthase: NFIA_005590.

Serine biosynthesis, glycerate-3P => serine (module M00020, complete in this genome)
Step 1: 3-Phospho-D-glycerate <=> 3-Phosphonooxypyruvate. 3-Phospho-D-glycerate + NAD+ <=> 3-Phosphonooxypyruvate + NADH + H+ (R01513, EC 1.1.1.95). Catalysed by D-3-phosphoglycerate dehydrogenase / 2-oxoglutarate reductase: NFIA_037560, NFIA_081250.
Step 2: 3-Phosphonooxypyruvate <=> O-Phospho-L-serine. O-Phospho-L-serine + 2-Oxoglutarate <=> 3-Phosphonooxypyruvate + L-Glutamate (R04173, EC 2.6.1.52). Catalysed by phosphoserine aminotransferase: NFIA_051530.
Step 3: O-Phospho-L-serine <=> L-Serine. O-Phospho-L-serine + H2O <=> L-Serine + Orthophosphate (R00582, EC 3.1.3.3). Catalysed by phosphoserine phosphatase: NFIA_070710.

Tyrosine biosynthesis, chorismate => HPP => tyrosine (module M00025, complete in this genome)
Step 1: Chorismate <=> Prephenate (R01715, EC 5.4.99.5). Catalysed by chorismate mutase: NFIA_073900.
Step 2: Prephenate <=> 3-(4-Hydroxyphenyl)pyruvate. Prephenate + NADP+ <=> 3-(4-Hydroxyphenyl)pyruvate + CO2 + NADPH + H+ (R01730, EC 1.3.1.13). Catalysed by prephenate dehydrogenase (NADP+): NFIA_085830.
Step 3: 3-(4-Hydroxyphenyl)pyruvate <=> L-Tyrosine. Reaction R00734 (NFIA_011330, NFIA_088830, NFIA_020570, NFIA_032250, NFIA_043390, NFIA_048770, NFIA_085130, NFIA_105660), as in step 1 of module M00044.

C10-C20 isoprenoid biosynthesis, non-plant eukaryotes (module M00367, complete in this genome)
Step 1: Dimethylallyl diphosphate + Isopentenyl diphosphate <=> Geranyl diphosphate. Dimethylallyl diphosphate + Isopentenyl diphosphate <=> Diphosphate + Geranyl diphosphate (R01658, EC 2.5.1.1). Catalysed by farnesyl diphosphate synthase: NFIA_039630; geranylgeranyl diphosphate synthase, type III: NFIA_009870, NFIA_012360, NFIA_024220, NFIA_096070.
Step 2: Geranyl diphosphate + Isopentenyl diphosphate <=> trans,trans-Farnesyl diphosphate. Geranyl diphosphate + Isopentenyl diphosphate <=> Diphosphate + trans,trans-Farnesyl diphosphate (R02003, EC 2.5.1.10). Catalysed by farnesyl diphosphate synthase: NFIA_039630; geranylgeranyl diphosphate synthase, type III: NFIA_009870, NFIA_012360, NFIA_024220, NFIA_096070.
Step 3: trans,trans-Farnesyl diphosphate + Isopentenyl diphosphate <=> Geranylgeranyl diphosphate. trans,trans-Farnesyl diphosphate + Isopentenyl diphosphate <=> Diphosphate + Geranylgeranyl diphosphate (R02061, EC 2.5.1.29). Catalysed by geranylgeranyl diphosphate synthase, type III: NFIA_009870, NFIA_012360, NFIA_024220, NFIA_096070.

Proline biosynthesis, glutamate => proline (module M00015, complete in this genome)
Step 1: L-Glutamate <=> L-Glutamyl 5-phosphate. ATP + L-Glutamate <=> ADP + L-Glutamyl 5-phosphate (R00239, EC 2.7.2.11). Catalysed by glutamate 5-kinase: NFIA_083310.
Step 2: L-Glutamyl 5-phosphate <=> L-Glutamate 5-semialdehyde. L-Glutamate 5-semialdehyde + Orthophosphate + NADP+ <=> L-Glutamyl 5-phosphate + NADPH + H+ (R03313, EC 1.2.1.41). Catalysed by glutamate-5-semialdehyde dehydrogenase: NFIA_083130.
Step 3: L-Glutamate 5-semialdehyde <=> (S)-1-Pyrroline-5-carboxylate. L-Glutamate 5-semialdehyde <=> (S)-1-Pyrroline-5-carboxylate + H2O (R03314). Non-enzymatic.
Step 4: (S)-1-Pyrroline-5-carboxylate <=> L-Proline. L-Proline + NADP+ <=> (S)-1-Pyrroline-5-carboxylate + NADPH + H+ (R01251, EC 1.5.1.2). Catalysed by pyrroline-5-carboxylate reductase: NFIA_003470, NFIA_072200.

Acylglycerol degradation (module M00098, complete in this genome)
Step 1: Triacylglycerol <=> 1,2-Diacyl-sn-glycerol. Triacylglycerol + H2O <=> 1,2-Diacyl-sn-glycerol + Fatty acid (R02250, EC 3.1.1.3). Catalysed by triacylglycerol lipase: NFIA_114770; TAG lipase / steryl ester hydrolase / phospholipase A2 / LPA acyltransferase: NFIA_107730; TAG lipase / lysophosphatidylethanolamine acyltransferase: NFIA_016530; lipase ATG15: NFIA_086220.
Step 2: 1,2-Diacyl-sn-glycerol <=> 1-Acylglycerol. 1,2-Diacyl-sn-glycerol + H2O <=> 1-Acylglycerol + Fatty acid (R02687, EC 3.1.1.3). Catalysed by triacylglycerol lipase: NFIA_114770; TAG lipase / steryl ester hydrolase / phospholipase A2 / LPA acyltransferase: NFIA_107730; TAG lipase / lysophosphatidylethanolamine acyltransferase: NFIA_016530; lipase ATG15: NFIA_086220.
Step 3: 1-Acylglycerol <=> Glycerol. 1-Acylglycerol + H2O <=> Glycerol + Fatty acid (R01351, EC 3.1.1.23). Catalysed by acylglycerol lipase: NFIA_062120; acylglycerol lipase: NFIA_051170.

UDP-Glc biosynthesis, Glc => UDP-Glc (module M00549, complete in this genome)
Step 1: alpha-D-Glucose <=> alpha-D-Glucose 6-phosphate. Reaction R01786 (NFIA_025000, NFIA_032670, NFIA_048520, NFIA_050510, NFIA_082630, NFIA_091590), as in step 1 of module M00001.
Step 2: alpha-D-Glucose 6-phosphate <=> D-Glucose 1-phosphate. D-Glucose 1-phosphate <=> alpha-D-Glucose 6-phosphate (R00959, EC 5.4.2.2). Catalysed by phosphoglucomutase: NFIA_034490, NFIA_065490.
Step 3: D-Glucose 1-phosphate <=> UDP-glucose. UTP + D-Glucose 1-phosphate <=> Diphosphate + UDP-glucose (R00289, EC 2.7.7.9). Catalysed by UTP--glucose-1-phosphate uridylyltransferase: NFIA_114560.
